One subsystem of AGORA2 Salmonella enterica subsp enterica serovar Typhi str P stx 12, a genome-scale metabolic model of Salmonella enterica subsp enterica serovar Typhi str P stx 12, version 2.01: 3 reactions and 2 genes.

- Glycodeoxycholic Acid + H2O → deoxycholic acid + Glycine + H+ in the periplasm. Glycodeoxycholate hydrolysis by bile salt hydrolase (EC 3.5.1.24), periplasmatic, no gene assigned.
- 3alpha,7alpha,12alpha,24-Tetrahydroxy-5beta-cholestanoyl-CoA + NAD+ ⇌ 3alpha,7alpha,12alpha-trihydroxy-24-oxo-5beta-cholestan-26-oyl-CoA(4-) + H+ + NADH in the cytosol. rxn03289, encoded by STBHUCCB_RS16835 or STBHUCCB_RS02420.
- H2O + Taurodeoxycholic acid → deoxycholic acid + Taurine in the periplasm. Taurodeoxycholate hydrolysis by bile salt hydrolase (EC 3.5.1.24), periplasmatic, no gene assigned.

Subsystem: Bile acid metabolism